One subsystem of GCF_001423985 (apachecolab/GEM-Generation-Pipeline), a genome-scale metabolic model of an organism or community that the file does not name: 3 reactions and 4 genes.
The model file names no subsystems; reactions are grouped by the subsystem or pathway that their identifiers have in BiGG, VMH, KEGG or MetaCyc, so a group may be only a fragment of its pathway.

- L-alanine-L-glutamate [periplasm] + ATP [cytosol] + H2O [cytosol] → L-alanine-L-glutamate [cytosol] + ADP [cytosol] + H+ [cytosol] + Phosphate [cytosol]. L Alaninylglutamate  LalaLglu  transport via ABC system  periplasm, encoded by WP_056065763.1.
- ATP [cytosol] + L-Carnosine [periplasm] + H2O [cytosol] → ADP [cytosol] + L-Carnosine [cytosol] + H+ [cytosol] + Phosphate [cytosol]. Carnosine transport via ABC system  periplasm, encoded by WP_056065763.1.
- ATP [cytosol] + H2O [cytosol] + Siroheme [periplasm] → ADP [cytosol] + H+ [cytosol] + Phosphate [cytosol] + Siroheme [cytosol]. Siroheme transport via ABC system  periplasm to cytosol, encoded by WP_056066968.1 and WP_056066971.1 and WP_056066975.1.

Subsystem: Transport, ABC system